Pentose phosphate pathway in uncultured Faecalibacterium sp.
Subsystem of 259315.0 (lanl/friendlyNets), a genome-scale metabolic model of uncultured Faecalibacterium sp.. It holds 14 reactions and 13 genes.
The model file names no subsystems; reactions are grouped by the subsystem or pathway that their identifiers have in BiGG, VMH, KEGG or MetaCyc, so a group may be only a fragment of its pathway.

reaction | equation | compartment | EC | gene rule | PMID
ATP:D-ribose 5-phosphotransferase | D-Ribose + ATP → ADP + H+ + ribose-5-phosphate | cytosol | 2.7.1.15 | SCH34571.1 | -
D-ribose-5-phosphate aldose-ketose-isomerase | ribose-5-phosphate ⇌ D-Ribulose5-phosphate | cytosol | 5.3.1.6 | SCH67600.1 | -
D-Ribulose-5-phosphate 3-epimerase | D-Ribulose5-phosphate ⇌ D-Xylulose5-phosphate | cytosol | 5.1.3.1 | SCH47553.1 | -
Sedoheptulose-7-phosphate:D-glyceraldehyde-3-phosphate glycolaldehyde transferase | Sedoheptulose7-phosphate + Glyceraldehyde3-phosphate ⇌ ribose-5-phosphate + D-Xylulose5-phosphate | cytosol | 2.2.1.1 | SCH56437.1 or SCH56469.1 | -
ATP:D-ribose-5-phosphate diphosphotransferase | ATP + ribose-5-phosphate ⇌ AMP + H+ + PRPP | cytosol | 2.7.6.1 | SCH81614.1 | -
D-Ribose 1,5-phosphomutase | Ribose 1-phosphate ⇌ ribose-5-phosphate | cytosol | 5.4.2.2, 5.4.2.7 | SCH44116.1 | -
ATP:2-dehydro-3-deoxy-D-gluconate 6-phosphotransferase | ATP + 2-keto-3-deoxygluconate → ADP + H+ + 2-Keto-3-deoxy-6-phosphogluconate | cytosol | 2.7.1.178, 2.7.1.45 | SCH89322.1 or SCH68299.1 | -
2-dehydro-3-deoxy-D-gluconate-6-phosphate D-glyceraldehyde-3-phosphate-lyase | 2-Keto-3-deoxy-6-phosphogluconate ⇌ Pyruvate + Glyceraldehyde3-phosphate | cytosol | 4.1.2.-, 4.1.2.14 | SCH68324.1 | -
2-deoxy-D-ribose-5-phosphate acetaldehyde-lyase (D-glyceraldehyde-3-phosphate-forming) | deoxyribose-5-phosphate ⇌ Acetaldehyde + Glyceraldehyde3-phosphate | cytosol | 4.1.2.4 | SCH70967.1 | -
ATP:(R)-glycerate 2-phosphotransferase | Glycerate + ATP → ADP + H+ + 2-Phospho-D-glycerate | cytosol | 2.7.1.-, 2.7.1.165, 2.7.1.31 | SCH28893.1 | -
2-Deoxy-D-ribose 1-phosphate 1,5-phosphomutase | deoxyribose-1-phosphate ⇌ deoxyribose-5-phosphate | cytosol | 5.4.2.7 | SCH44116.1 | -
Deoxyribokinase | ADP + H+ + deoxyribose-5-phosphate ⇌ Thyminose + ATP | cytosol | 2.7.1.15 | SCH34571.1 | -
ATP:D-Gluconate 6-phosphotransferase | ATP + GLCN → 6-Phospho-D-gluconate + ADP + H+ | cytosol | 2.7.1.12 | SCH14172.1 | -
sedoheptulose-7-phosphate:D-glyceraldehyde-3-phosphate glyceronetransferase | D-fructose-6-phosphate + D-Erythrose4-phosphate → Glyceraldehyde3-phosphate + Sedoheptulose7-phosphate | cytosol | 2.2.1.2 | - | -